Pentose and glucuronate interconversions in Escherichia coli KTE228
Subsystem of AGORA2 Escherichia coli KTE228, a genome-scale metabolic model of Escherichia coli KTE228, version 2.01. It holds 30 reactions and 50 genes.

1. 2-dehydro-3-deoxy-D-pentonate aldolase (2DDPENGAL)
   2-Dehydro-3-deoxy-L-pentonate <-> glycolaldehyde + Pyruvate  (cytosol)
   Genes: WP_001198726.1

2. 2-Dehydro-3-deoxy-D-fuconate glycolaldehyde (DHDOFGA)
   2-Dehydro-3-deoxy-D-fuconate <-> (R)-lactaldehyde + Pyruvate  (cytosol)
   Genes: WP_001198726.1

3. lacaldehyde reductase (R-propane-1,2-diol forming) (LCARR), EC 1.1.1.77
   H+ + (R)-lactaldehyde + NADH <-> (R)-propane-1,2-diol + NAD+  (cytosol)
   Genes: WP_000013588.1 or A17U_RS14735

4. arabinose-5-phosphate isomerase (A5PISO), EC 5.3.1.13
   D-ribulose 5-phosphate(2-) <-> D-Arabinose 5-phosphate  (cytosol)
   Genes: A17U_RS12275 or A17U_RS14525

5. ATP:D-arabinose 5-phosphotransferase (ARABDPT)
   D-Arabinose + ATP <-> ADP + D-Arabinose 5-phosphate + H+  (cytosol)
   Genes: A17U_RS09660

6. altronate hydrolase (ALTRH), EC 4.2.1.7
   D-Altronate -> 2-Dehydro-3-deoxy-D-gluconate + H2O  (cytosol)
   Genes: WP_001199383.1 or A17U_RS12785

7. 2-dehydro-3-deoxygluconokinase (DDGLK), EC 2.7.1.178, 2.7.1.45
   2-Dehydro-3-deoxy-D-gluconate + ATP -> 2-Dehydro-3-deoxy-D-gluconate 6-phosphate + ADP + H+  (cytosol)
   Genes: A17U_RS10590

8. 2-deoxy-D-gluconate 3-dehydrogenase (DGC3D2)
   2-Dehydro-3-deoxy-D-gluconate + NAD+ <-> 2,5-Diketo-3-deoxy-D-gluconate + H+ + NADH  (cytosol)
   Genes: WP_000603526.1 or A17U_RS14530

9. L-arabinose isomerase (ARAI), EC 5.3.1.4
   L-arabinose <-> L-Ribulose  (cytosol)
   Genes: (WP_000151722.1 or A17U_RS05750) or (WP_001170697.1 or A17U_RS18490 or A17U_RS20695)

10. 2-deoxy-D-gluconate 3-dehydrogenase (DOGDH)
   2-Deoxy-D-gluconate + NAD+ <-> 3-Dehydro-2-deoxy-D-gluconate + H+ + NADH  (cytosol)
   Genes: WP_000603526.1 or A17U_RS14530

11. D ribose aldose ketose isomerase (DRIBI)
   D-ribose <-> D-ribulose  (cytosol)
   Genes: A17U_RS22305

12. L-Galactono-1,4-lactone:oxygen 3-oxidoreductase (GLACOR)
   L-Galactono-1,4-lactone + O2 <-> L-ascorbate + Hydrogen peroxide + H+  (cytosol)
   Genes: WP_000853963.1

13. D-Gluconate:NAD+ 5-oxidoreductase (GLCNOR)
   D-gluconate + NAD+ <-> 5-Dehydro-D-gluconate + H+ + NADH  (cytosol)
   Genes: WP_000998695.1

14. D-Galactono-1,4-lactone hydroxyacylhydrolase (GLHAH)
   gamma-D-Galactonolactone + H2O <-> D-Galactonate + H+  (cytosol)
   Genes: WP_000635534.1

15. ATP:D-galacturonate 1-phosphotransferase (GLRNTPT)
   ATP + D-Galacturonate <-> ADP + D-Galacturonate 1-phosphate  (cytosol)
   Genes: WP_001295424.1

16. glucuronate isomerase (D-glucuronate) (GUI1), EC 5.3.1.12
   D-glucuronate <-> D-Fructuronate  (cytosol)
   Genes: WP_000187438.1 or A17U_RS12780

17. Mannonate oxidoreductase (MANAO), EC 1.1.1.57
   D-Mannonate + NAD+ <-> D-Fructuronate + H+ + NADH  (cytosol)
   Genes: WP_000208176.1 or WP_000527819.1 or A17U_RS06415 or WP_001091919.1 or A17U_RS21130

18. glucuronate isomerase (D-galacturonate) (GUI2), EC 5.3.1.12
   D-Galacturonate <-> D-Tagaturonate  (cytosol)
   Genes: A17U_RS12780 or WP_000187438.1

19. tagaturonate reductase (TAGURr), EC 1.1.1.58
   D-Altronate + NAD+ <-> H+ + NADH + D-Tagaturonate  (cytosol)
   Genes: A17U_RS21235 or WP_000854634.1

20. 3-keto-L-gulonate 6-phosphate decarboxylase (KG6PDC), EC 4.1.1.85
   3-keto-L-gulonate-6-phosphate + H+ -> CO2 + L-Xylulose 5-phosphate  (cytosol)
   Genes: A17U_RS07220

21. L-ribulose-5-phosphate 3-epimerase (RB5PE), EC 5.1.3.22, 5.-.-.-
   L-Ribulose 5-phosphate <-> L-Xylulose 5-phosphate  (cytosol)
   Genes: 1181774.3.2600_38.peg

22. D-mannonate hydrolyase (MNNH), EC 4.2.1.8
   D-Mannonate -> 2-Dehydro-3-deoxy-D-gluconate + H2O  (cytosol)
   Genes: WP_000438562.1 or A17U_RS06420

23. ATP:D-ribulose-5-phosphate 1-phosphotransferase (PRKIN), EC 2.7.1.19
   ATP + D-ribulose 5-phosphate(2-) <-> ADP + H+ + D-Ribulose 1,5-bisphosphate  (cytosol)
   Genes: WP_001274680.1 or A17U_RS06100

24. L-ribulose-phosphate 4-epimerase (RBP4E), EC 5.1.3.4
   L-Ribulose 5-phosphate <-> D-xylulose 5-phosphate(2-)  (cytosol)
   Genes: A17U_RS05755 or WP_000893130.1 or WP_000888652.1

25. Rhamnulokinase (RMK2), EC 2.7.1.5
   ATP + L-xylulose <-> ADP + H+ + L-Xylulose 1-phosphate  (cytosol)
   Genes: A17U_RS08670 or WP_000144068.1

26. UDP-glucose 4,6-hydro-lyase (UDP-4-dehydro-6-deoxy-D-glucose-forming) (UDPG46HL)
   UDPglucose <-> H2O + UDP-4-dehydro-6-deoxy-D-glucose  (cytosol)
   Genes: A17U_RS06420 or WP_000438562.1

27. UDPglucoseNAD+ oxidoreductase (UDPGDr), EC 1.1.1.22
   H2O + 2 NAD+ + UDPglucose <-> 3 H+ + 2 NADH + UDP-D-glucuronate  (cytosol)
   Genes: A17U_RS13465 or WP_001027828.1 or WP_000704857.1 or A17U_RS18575

28. xylose isomerase (XYLI1), EC 5.3.1.5
   aldehydo-D-xylose <-> D-xylulose  (cytosol)
   Genes: (A17U_RS10355 or WP_001149573.1) or (A17U_RS08040 or WP_000789993.1)

29. 3-Dehydro-L-gulonate:NAD+ 2-oxidoreductase (3DGUR), EC 1.1.1.130
   3-dehydro-L-gulonate + NADP+ <-> (4R,5S)-4,5,6-trihydroxy-2,3-dioxohexanoate + H+ + NADPH  (cytosol)
   Genes: A17U_RS10305 or A17U_RS10305

30. 2,3 dioxo-L-gulonate reductase (DOGULNR), EC 1.1.1.-
   (4R,5S)-4,5,6-trihydroxy-2,3-dioxohexanoate + H+ + NADH -> 3-dehydro-L-gulonate + NAD+  (cytosol)
   Genes: A17U_RS10305 or A17U_RS10305